One subsystem of iMM1415 (pascalaldo/bigg_models_data), a genome-scale metabolic model of Mus musculus: 12 reactions and 17 genes.

- H2O + Se-Adenosylselenohomocysteine => Adenosine + Selenohomocysteine in the cytosol. Se-Adenosylselenohomocysteine hydrolase (EC 3.3.1.1), encoded by (Ahcyl2) or (Ahcy) or (Ahcyl1) or (Ahcyl1).
- Selenohomocysteine + L-Serine => H2O + Selenocystathionine in the cytosol. Selanocystathionine beta-synthase (EC 4.2.1.22), encoded by Cbs.
- Selenocystathionine + H2O => 2-Oxobutanoate + Selenocysteine + Ammonium in the cytosol. Selanocystathionine g-lyase (EC 4.4.1.1), encoded by (Cth) or (Cth).
- Selenocysteine + Dithiothreitol => L-Alanine + Oxidized dithiothreitol + Selenide + H+ in the cytosol. Selenocysteine lyase, encoded by Scly.
- H2O + ATP C10H12N5O13P3 + Selenide => Phosphate + AMP C10H12N5O7P + Selenophosphate in the cytosol. Selenophosphate synthase (EC 2.7.9.3), encoded by (Sephs1) or (Sephs2).
- Selenocysteine + Pyridoxine 5'-phosphate => H+ + Selenide + Pyridoxal 5'-phosphate + L-Alanine in the cytosol. Selenocysteine lyase, encoded by Scly.
- Se-Adenosylselenohomocysteine [cytosol] <=> Se-Adenosylselenohomocysteine [nucleus]. Se-adenosyl-seleno-L-homocysteine nuclear transport, no gene assigned.
- Selenate + ATP C10H12N5O13P3 + H+ => Adenylylselenate + Diphosphate in the cytosol. Selenate adenylyltransferase (EC 2.7.7.4), encoded by (Papss1) or (Papss2).
- ATP C10H12N5O13P3 + Adenylylselenate => H+ + 3'-Phosphoadenylylselenate + ADP C10H12N5O10P2 in the cytosol. Adenylyl-selenate kinase (EC 2.7.1.25), encoded by (Papss1) or (Papss2).
- H2O + ATP C10H12N5O13P3 + Selenomethionine => Diphosphate + Phosphate + Se-Adenosylselenomethionine in the cytosol. Selenomethionine adenosyltransferase (EC 2.5.1.6), encoded by (Mat1a) or (Mat2b and Mat2a) or (Mat2b and Mat2a).
- Se-Adenosylselenomethionine [cytosol] <=> Se-Adenosylselenomethionine [nucleus]. Se-adenosyl-seleno-L-methionine nuclear transport, no gene assigned.
- DNA + Se-Adenosylselenomethionine => Se-Adenosylselenohomocysteine + DNA 5-methylcytosine + H+ in the nucleus. DNA (cytosine-5-)-methyltransferase, nucleus, encoded by (Trdmt1) or (Dnmt3a) or (Trdmt1) or (Trdmt1) or (Dnmt3a) or (Dnmt3b) or (Trdmt1) or (Dnmt3b) or (Dnmt3b) or (Dnmt3a) or (Dnmt1) or (Trdmt1) or (Dnmt3b) or (Dnmt3a) or (Trdmt1).

Subsystem: Selenoamino acid metabolism